Pathway: Peptidoglycan biosynthesis - Aggregatibacter actinomycetemcomitans HK1651
KEGG pathway aah00550
Organism: Aggregatibacter actinomycetemcomitans HK1651 (Prokaryotes > Bacteria > other Gammaproteobacteria > Aggregatibacter)
The steps and any description are KEGG's general ones. This genome's genes are matched to them by orthology.
Class: Metabolism > Glycan biosynthesis and metabolism

Reactions
* UDP-N-acetyl-alpha-D-glucosamine => UDP-N-acetyl-3-(1-carboxyvinyl)-D-glucosamine. Phosphoenolpyruvate + UDP-N-acetyl-alpha-D-glucosamine <=> UDP-N-acetyl-3-(1-carboxyvinyl)-D-glucosamine + Orthophosphate (R00660, EC 2.5.1.7). Catalysed by UDP-N-acetylglucosamine 1-carboxyvinyltransferase: CF65_02330.
* UDP-N-acetyl-3-(1-carboxyvinyl)-D-glucosamine => UDP-N-acetylmuramate. UDP-N-acetylmuramate + NAD+ <=> UDP-N-acetyl-3-(1-carboxyvinyl)-D-glucosamine + NADH + H+ (R03191, EC 1.3.1.98). Catalysed by UDP-N-acetylmuramate dehydrogenase: CF65_00558.
* UDP-N-acetylmuramate => UDP-N-acetylmuramoyl-L-alanine. ATP + UDP-N-acetylmuramate + L-Alanine <=> ADP + Orthophosphate + UDP-N-acetylmuramoyl-L-alanine (R03193, EC 6.3.2.8). Catalysed by UDP-N-acetylmuramate--alanine ligase: CF65_00833.
* UDP-N-acetylmuramoyl-L-alanine => UDP-N-acetylmuramoyl-L-alanyl-D-glutamate. ATP + UDP-N-acetylmuramoyl-L-alanine + D-Glutamate <=> ADP + Orthophosphate + UDP-N-acetylmuramoyl-L-alanyl-D-glutamate (R02783, EC 6.3.2.9). Catalysed by UDP-N-acetylmuramoylalanine--D-glutamate ligase: CF65_00838.
* UDP-N-acetylmuramoyl-L-alanyl-gamma-D-glutamyl-L-lysine + D-Alanyl-D-alanine => UDPMurNAc(oyl-L-Ala-D-gamma-Glu-L-Lys-D-Ala-D-Ala). ATP + UDP-N-acetylmuramoyl-L-alanyl-gamma-D-glutamyl-L-lysine + D-Alanyl-D-alanine <=> ADP + Orthophosphate + UDPMurNAc(oyl-L-Ala-D-gamma-Glu-L-Lys-D-Ala-D-Ala) (R04573, EC 6.3.2.10). Catalysed by UDP-N-acetylmuramoyl-tripeptide--D-alanyl-D-alanine ligase: CF65_00840.
* UDPMurNAc(oyl-L-Ala-D-gamma-Glu-L-Lys-D-Ala-D-Ala) + di-trans,poly-cis-Undecaprenyl phosphate => MurAc(oyl-L-Ala-D-gamma-Glu-L-Lys-D-Ala-D-Ala)-diphospho-undecaprenol. UDPMurNAc(oyl-L-Ala-D-gamma-Glu-L-Lys-D-Ala-D-Ala) + di-trans,poly-cis-Undecaprenyl phosphate <=> UMP + MurAc(oyl-L-Ala-D-gamma-Glu-L-Lys-D-Ala-D-Ala)-diphospho-undecaprenol (R05629, EC 2.7.8.13). Catalysed by phospho-N-acetylmuramoyl-pentapeptide-transferase: CF65_00839.
* MurAc(oyl-L-Ala-D-gamma-Glu-L-Lys-D-Ala-D-Ala)-diphospho-undecaprenol => Undecaprenyl-diphospho-N-acetylmuramoyl-(N-acetylglucosamine)-L-alanyl-gamma-D-glutamyl-L-lysyl-D-alanyl-D-alanine. MurAc(oyl-L-Ala-D-gamma-Glu-L-Lys-D-Ala-D-Ala)-diphospho-undecaprenol + UDP-N-acetyl-alpha-D-glucosamine <=> Undecaprenyl-diphospho-N-acetylmuramoyl-(N-acetylglucosamine)-L-alanyl-gamma-D-glutamyl-L-lysyl-D-alanyl-D-alanine + UDP (R05662, EC 2.4.1.227). Catalysed by UDP-N-acetylglucosamine--N-acetylmuramyl-(pentapeptide) pyrophosphoryl-undecaprenol N-acetylglucosamine transferase: CF65_00835.
* UDP-N-acetylmuramoyl-L-alanyl-D-glutamate => UDP-N-acetylmuramoyl-L-alanyl-gamma-D-glutamyl-meso-2,6-diaminopimelate. ATP + UDP-N-acetylmuramoyl-L-alanyl-D-glutamate + meso-2,6-Diaminoheptanedioate <=> ADP + Orthophosphate + UDP-N-acetylmuramoyl-L-alanyl-gamma-D-glutamyl-meso-2,6-diaminopimelate (R02788, EC 6.3.2.13). Catalysed by UDP-N-acetylmuramoyl-L-alanyl-D-glutamate--2,6-diaminopimelate ligase: CF65_00841.
* UDP-N-acetylmuramoyl-L-alanyl-gamma-D-glutamyl-meso-2,6-diaminopimelate + D-Alanyl-D-alanine => UDP-N-acetylmuramoyl-L-alanyl-D-glutamyl-6-carboxy-L-lysyl-D-alanyl-D-alanine. ATP + UDP-N-acetylmuramoyl-L-alanyl-gamma-D-glutamyl-meso-2,6-diaminopimelate + D-Alanyl-D-alanine <=> ADP + Orthophosphate + UDP-N-acetylmuramoyl-L-alanyl-D-glutamyl-6-carboxy-L-lysyl-D-alanyl-D-alanine (R04617, EC 6.3.2.10). Catalysed by UDP-N-acetylmuramoyl-tripeptide--D-alanyl-D-alanine ligase: CF65_00840.
* UDP-N-acetylmuramoyl-L-alanyl-D-glutamyl-6-carboxy-L-lysyl-D-alanyl-D-alanine + di-trans,poly-cis-Undecaprenyl phosphate => Undecaprenyl-diphospho-N-acetylmuramoyl-L-alanyl-D-glutamyl-meso-2,6-diaminopimeloyl-D-alanyl-D-alanine. UDP-N-acetylmuramoyl-L-alanyl-D-glutamyl-6-carboxy-L-lysyl-D-alanyl-D-alanine + di-trans,poly-cis-Undecaprenyl phosphate <=> UMP + Undecaprenyl-diphospho-N-acetylmuramoyl-L-alanyl-D-glutamyl-meso-2,6-diaminopimeloyl-D-alanyl-D-alanine (R05630, EC 2.7.8.13). Catalysed by phospho-N-acetylmuramoyl-pentapeptide-transferase: CF65_00839.
* Undecaprenyl-diphospho-N-acetylmuramoyl-L-alanyl-D-glutamyl-meso-2,6-diaminopimeloyl-D-alanyl-D-alanine => Undecaprenyl-diphospho-N-acetylmuramoyl-(N-acetylglucosamine)-L-alanyl-D-glutamyl-meso-2,6-diaminopimeloyl-D-alanyl-D-alanine. Undecaprenyl-diphospho-N-acetylmuramoyl-L-alanyl-D-glutamyl-meso-2,6-diaminopimeloyl-D-alanyl-D-alanine + UDP-N-acetyl-alpha-D-glucosamine <=> Undecaprenyl-diphospho-N-acetylmuramoyl-(N-acetylglucosamine)-L-alanyl-D-glutamyl-meso-2,6-diaminopimeloyl-D-alanyl-D-alanine + UDP (R05032, EC 2.4.1.227). Catalysed by UDP-N-acetylglucosamine--N-acetylmuramyl-(pentapeptide) pyrophosphoryl-undecaprenol N-acetylglucosamine transferase: CF65_00835.
* UDP-N-acetyl-3-(1-carboxyvinyl)-D-glucosamine => UDP-N-acetylmuramate. UDP-N-acetylmuramate + NADP+ <=> UDP-N-acetyl-3-(1-carboxyvinyl)-D-glucosamine + NADPH + H+ (R03192, EC 1.3.1.98). Catalysed by UDP-N-acetylmuramate dehydrogenase: CF65_00558.
* D-Alanine <=> D-Alanyl-D-alanine. ATP + 2 D-Alanine <=> ADP + Orthophosphate + D-Alanyl-D-alanine (R01150, EC 6.3.2.4). Catalysed by D-alanine-D-alanine ligase: CF65_00832.
* trans,trans-Farnesyl diphosphate => di-trans,poly-cis-Undecaprenyl diphosphate. trans,trans-Farnesyl diphosphate + 8 Isopentenyl diphosphate <=> di-trans,poly-cis-Undecaprenyl diphosphate + 8 Diphosphate (R06447, EC 2.5.1.31). Catalysed by undecaprenyl diphosphate synthase: CF65_00603.

Other genes on the map
* CF65_00780: hypothetical protein [K03814; EC 2.4.99.28]
* CF65_01304: penicillin-binding protein 1A [K05366; EC 2.4.99.28, 3.4.16.4]
* CF65_02432: penicillin-binding protein 1b, putative [K05365; EC 2.4.99.28, 3.4.16.4]
* CF65_01690: penicillin-binding protein PbpC, putative [K05367; EC 2.4.99.28]
* CF65_00837: cell division protein FtsW, putative [K03588; EC 2.4.99.28]
* CF65_00257: rod shape-determining protein, putative [K05837; EC 2.4.99.28]
* CF65_00258: penicillin-binding protein 2, putative [K05515; EC 3.4.16.4]
* CF65_00844: penicillin-binding protein 3, putative [K03587; EC 3.4.16.4]
* CF65_00254: D-alanyl-D-alanine carboxypeptidase, putative [K07258; EC 3.4.16.4]
* CF65_01666: D-alanyl-D-alaninecarboxypeptidase/D-alanyl-D-alanine-endopeptidase,putative' [K07259; EC 3.4.16.4, 3.4.21.-]
